# Cardiolipin Biosynthesis CL(20:2(11Z,14Z)/16:1(9Z)/22:5(7Z,10Z,13Z,16Z,19Z)/22:5(7Z,10Z,13Z,16Z,19Z)) (PW237925)

Organism: Homo sapiens
Category: Metabolic

## Reactions among these elements
1. Dihydroxyacetone phosphate + NADH => Glycerol 3-phosphate + NAD; enzyme: Glycerol-3-phosphate dehydrogenase [NAD(+)], cytoplasmic (GPD1)
2. Eicosadienoyl-CoA + Glycerol 3-phosphate => Coenzyme A + LysoPA(20:2(11Z,14Z)/0:0); enzyme: Glycerol-3-phosphate acyltransferase (GPAM)

## Proteins
Glycerol-3-phosphate dehydrogenase [NAD(+)], cytoplasmic (GPD1, P21695); 1-Acyl-sn-glycerol-3-phosphate acyltransferase epsilon (AGPAT5, Q9NUQ2); Phosphatidate cytidylyltransferase 2 (CDS2, O95674); CDP-diacylglycerol--glycerol-3-phosphate 3-phosphatidyltransferase, mitochondrial (PGS1, Q32NB8); Phosphatidylglycerophosphatase and protein-tyrosine phosphatase 1 (PTPMT1, Q8WUK0); Cardiolipin synthase (CRLS1, Q9UJA2); Glycerol-3-phosphate acyltransferase

## Genes in the diagram
GPAM

## Metabolites
CDP-DG(22:5(7Z,10Z,13Z,16Z,19Z)/22:5(7Z,10Z,13Z,16Z,19Z)); Coenzyme A; Cytidine monophosphate; Cytidine triphosphate; Dihydroxyacetone phosphate; Eicosadienoyl-CoA; Glycerol 3-phosphate; Hydrogen Ion; LysoPA(20:2(11Z,14Z)/0:0); NAD; NADH; PA(20:2(11Z,14Z)/16:1(9Z)); Palmitoleyl-CoA; PG(16:0/16:0); Phosphate; Pyrophosphate; Water

## Summary
Cardiolipin (CL) is an important component of the inner mitochondrial membrane where it constitutes about 20% of the total lipid composition. It is essential for the optimal function of numerous enzymes that are involved in mitochondrial energy metabolism (Wikipedia). Cardiolipin biosynthesis occurs mainly in the mitochondria, but there also exists an alternative synthesis route for CDP-diacylglycerol that takes place in the endoplasmic reticulum. This second route may supplement this pathway. All membrane-localized enzymes are coloured dark green in the image. First, dihydroxyacetone phosphate (or glycerone phosphate) from glycolysis is used by the cytosolic enzyme glycerol-3-phosphate dehydrogenase [NAD(+)] to synthesize sn-glycerol 3-phosphate. Second, the mitochondrial outer membrane enzyme glycerol-3-phosphate acyltransferase esterifies an acyl-group to the sn-1 position of sn-glycerol 3-phosphate to form 1-acyl-sn-glycerol 3-phosphate (lysophosphatidic acid or LPA). Third, the enzyme 1-acyl-sn-glycerol-3-phosphate acyltransferase converts LPA into phosphatidic acid (PA or 1,2-diacyl-sn-glycerol 3-phosphate) by esterifying an acyl-group to the sn-2 position of the glycerol backbone. PA is then transferred to the inner mitochondrial membrane to continue cardiolipin synthesis. Fourth, magnesium-dependent phosphatidate cytidylyltransferase catalyzes the conversion of PA into CDP-diacylglycerol. Fifth, CDP-diacylglycerol--glycerol-3-phosphate 3-phosphatidyltransferase synthesizes phosphatidylglycerophosphate (PGP). Sixth, phosphatidylglycerophosphatase and protein-tyrosine phosphatase dephosphorylates PGP to form phosphatidylglycerol (PG). Last, cardiolipin synthase catalyzes the synthesis of cardiolipin by transferring a phosphatidyl group from a second CDP-diacylglycerol to PG. It requires a divalent metal cation cofactor.

## References
PMID 16678169, PMID 21173190, PMID 22409430, PMID 18238778, PMID 16460752